Aminobenzoate degradation - Campylobacter coli RM4661
KEGG pathway ccy00627
Organism: Campylobacter coli RM4661 (Prokaryotes > Bacteria > Campylobacterota > Campylobacter)
Projected from a reference pathway through KEGG orthologs, so not all of it need apply to this organism.
Class: Metabolism > Xenobiotics biodegradation and metabolism

## Reactions
- Phenol => 4-Hydroxybenzoate. 4-Hydroxybenzoate <=> Phenol + CO2 (R01238, EC 4.1.1.61). Catalysed by flavin prenyltransferase: YSS_03840.
- Benzonitrile => Benzoate. Benzonitrile + 2 H2O <=> Benzoate + Ammonia (R05591, EC 3.5.5.1). Catalysed by nitrilase: YSS_05725.
